A KEGG organism pathway
Organism: Trueperella pecoris (Prokaryotes > Bacteria > Actinomycetota > Trueperella) (part 2 of 2)
Derived from the reference map by orthology, which does not show that the pathway is active here.

[Further reactions]
* Phosphoenolpyruvate + Glycerone <=> Pyruvate + Glycerone phosphate (R01012, EC 2.7.1.121). Catalysed by phosphoenolpyruvate---glycerone phosphotransferase subunit DhaK: dhaK (HLG82_07730).
* Glycerone phosphate <=> sn-Glycerol 1-phosphate. sn-Glycerol 1-phosphate + NAD+ <=> Glycerone phosphate + NADH + H+ (R05679, EC 1.1.1.261). Catalysed by glycerol-1-phosphate dehydrogenase [NAD(P)+]: HLG82_08315.
* Glycerone phosphate <=> sn-Glycerol 1-phosphate. sn-Glycerol 1-phosphate + NADP+ <=> Glycerone phosphate + NADPH + H+ (R05680, EC 1.1.1.261). Catalysed by glycerol-1-phosphate dehydrogenase [NAD(P)+]: HLG82_08315.
* Pyruvate <=> Phosphoenolpyruvate. ATP + Pyruvate <=> ADP + Phosphoenolpyruvate (R00200, EC 2.7.1.40). Catalysed by pyruvate kinase: pyk (HLG82_04625).
* Pyruvate <=> Acetyl-CoA. Pyruvate + CoA + NAD+ <=> Acetyl-CoA + CO2 + NADH + H+ (R00209, EC 1.2.1.104). Catalysed by pyruvate dehydrogenase E1 component: aceE (HLG82_05575); dihydrolipoyl dehydrogenase: lpdA; pyruvate dehydrogenase E2 component (dihydrolipoyllysine-residue acetyltransferase): sucB (HLG82_05450).
* Oxaloacetate <=> Phosphoenolpyruvate. GTP + Oxaloacetate <=> GDP + Phosphoenolpyruvate + CO2 (R00431, EC 4.1.1.32). Catalysed by phosphoenolpyruvate carboxykinase (GTP): HLG82_08600.
* Oxaloacetate <=> Phosphoenolpyruvate. ITP + Oxaloacetate <=> IDP + Phosphoenolpyruvate + CO2 (R00726, EC 4.1.1.32). Catalysed by phosphoenolpyruvate carboxykinase (GTP): HLG82_08600.
* L-Tyrosine <=> 3-(4-Hydroxyphenyl)pyruvate. L-Tyrosine + 2-Oxoglutarate <=> 3-(4-Hydroxyphenyl)pyruvate + L-Glutamate (R00734, EC 2.6.1.1, 2.6.1.9). Catalysed by aspartate aminotransferase: HLG82_02070; histidinol-phosphate aminotransferase: HLG82_04115, HLG82_09100.
* Isopentenyl diphosphate + Geranyl diphosphate <=> 2-cis,6-trans-Farnesyl diphosphate. Geranyl diphosphate + Isopentenyl diphosphate <=> 2-cis,6-trans-Farnesyl diphosphate + Diphosphate (R08528, EC 2.5.1.68). Catalysed by short-chain Z-isoprenyl diphosphate synthase: HLG82_01240.
* Dimethylallyl diphosphate <=> tRNA containing 6-isopentenyladenosine. Dimethylallyl diphosphate + tRNA adenine <=> Diphosphate + tRNA containing 6-isopentenyladenosine (R01122, EC 2.5.1.75). Catalysed by tRNA dimethylallyltransferase: miaA (HLG82_05950).
* Dimethylallyl diphosphate <=> 1-Hydroxy-2-methyl-2-butenyl 4-diphosphate. Dimethylallyl diphosphate + 2 Oxidized ferredoxin + H2O <=> 1-Hydroxy-2-methyl-2-butenyl 4-diphosphate + 2 Reduced ferredoxin + 2 H+ (R08210, EC 1.17.7.4). Catalysed by 4-hydroxy-3-methylbut-2-en-1-yl diphosphate reductase: HLG82_01260.
* 2-Oxoglutarate <=> Succinyl-CoA. 2-Oxoglutarate + CoA + NAD+ <=> Succinyl-CoA + CO2 + NADH + H+ (R08549, EC 1.2.1.105). Catalysed by dihydrolipoyl dehydrogenase: lpdA; multifunctional 2-oxoglutarate metabolism enzyme: HLG82_07295.
* L-Glutamate <=> N-Acetyl-L-glutamate. Acetyl-CoA + L-Glutamate <=> CoA + N-Acetyl-L-glutamate (R00259, EC 2.3.1.1). Catalysed by amino-acid N-acetyltransferase: HLG82_07640; glutamate N-acetyltransferase / amino-acid N-acetyltransferase: argJ (HLG82_04210).
* N-Acetyl-L-glutamate <=> N-Acetyl-L-glutamate 5-phosphate. ATP + N-Acetyl-L-glutamate <=> ADP + N-Acetyl-L-glutamate 5-phosphate (R02649, EC 2.7.2.8). Catalysed by acetylglutamate kinase: argB (HLG82_04215).
* 3-Phospho-D-glycerate <=> 3-Phospho-D-glyceroyl phosphate. ATP + 3-Phospho-D-glycerate <=> ADP + 3-Phospho-D-glyceroyl phosphate (R01512, EC 2.7.2.3). Catalysed by phosphoglycerate kinase: HLG82_04720.
* 3-Phospho-D-glycerate <=> 3-Phosphonooxypyruvate. 3-Phospho-D-glycerate + NAD+ <=> 3-Phosphonooxypyruvate + NADH + H+ (R01513, EC 1.1.1.95). Catalysed by D-3-phosphoglycerate dehydrogenase / 2-oxoglutarate reductase: serA (HLG82_05910).
* L-Serine <=> Pyruvate. L-Serine <=> Pyruvate + Ammonia (R00220, EC 4.3.1.17, 4.3.1.19). Catalysed by L-serine dehydratase: HLG82_05165; threonine dehydratase: ilvA (HLG82_10020).
* L-Serine <=> O-Phospho-L-serine. O-Phospho-L-serine + H2O <=> L-Serine + Orthophosphate (R00582, EC 3.1.3.3). Catalysed by phosphoserine phosphatase: serB (HLG82_04430).
* O-Phospho-L-serine <=> 3-Phosphonooxypyruvate. O-Phospho-L-serine + 2-Oxoglutarate <=> 3-Phosphonooxypyruvate + L-Glutamate (R04173, EC 2.6.1.52). Catalysed by phosphoserine aminotransferase: HLG82_00615.
* L-Cystathionine <=> L-Homocysteine. L-Cystathionine + H2O <=> L-Homocysteine + Ammonia + Pyruvate (R01286, EC 4.4.1.13). Catalysed by cysteine-S-conjugate beta-lyase: HLG82_03315.
* 2-(2'-Methylthio)ethylmalic acid <=> 3-(2'-Methylthio)ethylmalic acid (R08620, EC 4.2.1.170). Catalysed by 3-isopropylmalate/(R)-2-methylmalate dehydratase large subunit: leuC.
* 2-Oxo-5-methylthiopentanoic acid <=> Homomethionine. 2-Oxo-5-methylthiopentanoic acid + L-Amino acid <=> Homomethionine + 2-Oxo acid (R08622, EC 2.6.1.-). Catalysed by branched-chain amino acid aminotransferase: HLG82_06720.
* 2-Phospho-D-glycerate <=> Phosphoenolpyruvate. 2-Phospho-D-glycerate <=> Phosphoenolpyruvate + H2O (R00658, EC 4.2.1.11). Catalysed by enolase 1/2/3: eno (HLG82_01130).
* 2-Phospho-D-glycerate <=> 3-Phospho-D-glycerate (R01518, EC 5.4.2.11). Catalysed by 2,3-bisphosphoglycerate-dependent phosphoglycerate mutase: HLG82_00320.
* Ammonia <=> L-Glutamine. L-Glutamine + H2O <=> L-Glutamate + Ammonia (R00256, EC 6.3.5.5). Catalysed by carbamoyl-phosphate synthase large subunit: carB.
* L-Proline <=> (S)-1-Pyrroline-5-carboxylate. L-Proline + NAD+ <=> (S)-1-Pyrroline-5-carboxylate + NADH + H+ (R01248, EC 1.5.1.2). Catalysed by pyrroline-5-carboxylate reductase: proC (HLG82_06430).
* L-Proline <=> (S)-1-Pyrroline-5-carboxylate. L-Proline + NADP+ <=> (S)-1-Pyrroline-5-carboxylate + NADPH + H+ (R01251, EC 1.5.1.2). Catalysed by pyrroline-5-carboxylate reductase: proC.
* L-Proline <=> (S)-1-Pyrroline-5-carboxylate. L-Proline + Quinone <=> (S)-1-Pyrroline-5-carboxylate + Hydroquinone (R01253, EC 1.5.5.2). Catalysed by RHH-type transcriptional regulator, proline utilization regulon repressor / proline dehydrogenase / delta 1-pyrroline-5-carboxylate dehydrogenase: HLG82_01200.
* ATP + Glycerol <=> ADP + sn-Glycerol 3-phosphate (R00847, EC 2.7.1.30). Catalysed by glycerol kinase: glpK (HLG82_07695).
* Links sn-Glycerol 3-phosphate and Glycerol. sn-Glycerol 3-phosphate + H2O <=> Glycerol + Orthophosphate (R00841, EC 3.1.3.21). Catalysed by glycerol-1-phosphatase: HLG82_04315.
* Phosphatidate <=> CDP-diacylglycerol. CTP + Phosphatidate <=> Diphosphate + CDP-diacylglycerol (R01799, EC 2.7.7.41). Catalysed by phosphatidate cytidylyltransferase: HLG82_06230.
* CDP-diacylglycerol <=> Phosphatidylcholine. CDP-diacylglycerol + Choline <=> CMP + Phosphatidylcholine (R05794, EC 2.7.8.24). Catalysed by phosphatidylcholine synthase: HLG82_09025.
* Phosphatidate <=> 1-Acyl-sn-glycerol 3-phosphate. Phosphatidate + CoA <=> 1-Acyl-sn-glycerol 3-phosphate + Acyl-CoA (R02241, EC 2.3.1.51). Catalysed by 1-acyl-sn-glycerol-3-phosphate acyltransferase: HLG82_00565.
* 1,2-Diacyl-sn-glycerol <=> Phosphatidate. ATP + 1,2-Diacyl-sn-glycerol <=> ADP + Phosphatidate (R02240, EC 2.7.1.107). Catalysed by diacylglycerol kinase (ATP): HLG82_04850.
* ADP <=> ATP. ATP + NDP <=> ADP + Nucleoside triphosphate (R00331, EC 2.7.4.6). Catalysed by nucleoside-diphosphate kinase: ndk (HLG82_06400).
* N-Acetyl-L-glutamate 5-semialdehyde <=> N-Acetyl-L-glutamate 5-phosphate. N-Acetyl-L-glutamate 5-semialdehyde + Orthophosphate + NADP+ <=> N-Acetyl-L-glutamate 5-phosphate + NADPH + H+ (R03443, EC 1.2.1.38). Catalysed by N-acetyl-gamma-glutamyl-phosphate reductase: HLG82_04205.
* sn-Glycerol 3-phosphate <=> Glycerone phosphate. sn-Glycerol 3-phosphate + NAD+ <=> Glycerone phosphate + NADH + H+ (R00842, EC 1.1.1.94). Catalysed by glycerol-3-phosphate dehydrogenase (NAD(P)+): HLG82_04195.
* sn-Glycerol 3-phosphate <=> Glycerone phosphate. sn-Glycerol 3-phosphate + NADP+ <=> Glycerone phosphate + NADPH + H+ (R00844, EC 1.1.1.94). Catalysed by glycerol-3-phosphate dehydrogenase (NAD(P)+): HLG82_04195.
* sn-Glycerol 3-phosphate <=> Glycerone phosphate. sn-Glycerol 3-phosphate + FAD <=> Glycerone phosphate + FADH2 (R00848, EC 1.1.5.3). Catalysed by glycerol-3-phosphate dehydrogenase: glpA (HLG82_07650); glycerol-3-phosphate dehydrogenase subunit B: glpB (HLG82_07655); glycerol-3-phosphate dehydrogenase subunit C: HLG82_07660.
* D-Ribulose 5-phosphate <=> D-Xylulose 5-phosphate (R01529, EC 5.1.3.1). Catalysed by ribulose-phosphate 3-epimerase: rpe (HLG82_04895).
* 2-Polyprenyl-6-methoxy-1,4-benzoquinone <=> 2-Polyprenyl-3-methyl-6-methoxy-1,4-benzoquinone. 2-Polyprenyl-6-methoxy-1,4-benzoquinone + S-Adenosyl-L-methionine <=> 2-Polyprenyl-3-methyl-6-methoxy-1,4-benzoquinone + S-Adenosyl-L-homocysteine (R08774). Catalysed by demethylmenaquinone methyltransferase / 2-methoxy-6-polyprenyl-1,4-benzoquinol methylase: HLG82_07525.
* D-Fructose 6-phosphate <=> D-Fructose 1,6-bisphosphate. ATP + D-Fructose 6-phosphate <=> ADP + D-Fructose 1,6-bisphosphate (R00756, EC 2.7.1.11). Catalysed by 6-phosphofructokinase 1: HLG82_02655; ATP-dependent phosphofructokinase / diphosphate-dependent phosphofructokinase: HLG82_04790.
* D-Fructose 1,6-bisphosphate <=> Glycerone phosphate + D-Glyceraldehyde 3-phosphate (R01068, EC 4.1.2.13). Catalysed by fructose-bisphosphate aldolase, class II: fbaA (HLG82_08620).
* D-Glyceraldehyde 3-phosphate <=> Glycerone phosphate (R01015, EC 5.3.1.1). Catalysed by triosephosphate isomerase (TIM): HLG82_04725.
* D-Glyceraldehyde 3-phosphate <=> 3-Phospho-D-glyceroyl phosphate. D-Glyceraldehyde 3-phosphate + Orthophosphate + NAD+ <=> 3-Phospho-D-glyceroyl phosphate + NADH + H+ (R01061, EC 1.2.1.12). Catalysed by glyceraldehyde 3-phosphate dehydrogenase (phosphorylating): gap (HLG82_04715).
* D-Glyceraldehyde 3-phosphate + D-Fructose 6-phosphate <=> D-Erythrose 4-phosphate + D-Xylulose 5-phosphate. D-Fructose 6-phosphate + D-Glyceraldehyde 3-phosphate <=> D-Erythrose 4-phosphate + D-Xylulose 5-phosphate (R01067, EC 2.2.1.1). Catalysed by transketolase: HLG82_04750.
* D-Glyceraldehyde 3-phosphate + Sedoheptulose 7-phosphate <=> D-Xylulose 5-phosphate + D-Ribose 5-phosphate. Sedoheptulose 7-phosphate + D-Glyceraldehyde 3-phosphate <=> D-Ribose 5-phosphate + D-Xylulose 5-phosphate (R01641, EC 2.2.1.1). Catalysed by transketolase: HLG82_04750.
* D-Ribose 5-phosphate <=> 5-Phospho-alpha-D-ribose 1-diphosphate. ATP + D-Ribose 5-phosphate <=> AMP + 5-Phospho-alpha-D-ribose 1-diphosphate (R01049, EC 2.7.6.1). Catalysed by ribose-phosphate pyrophosphokinase: HLG82_01095.
* D-Ribose 5-phosphate <=> D-Ribulose 5-phosphate (R01056, EC 5.3.1.6). Catalysed by ribose 5-phosphate isomerase B: HLG82_06545, HLG82_08290.
* D-Glyceraldehyde 3-phosphate + Sedoheptulose 7-phosphate <=> D-Erythrose 4-phosphate + D-Fructose 6-phosphate. Sedoheptulose 7-phosphate + D-Glyceraldehyde 3-phosphate <=> D-Erythrose 4-phosphate + D-Fructose 6-phosphate (R08575, EC 2.2.1.2). Catalysed by transaldolase: tal (HLG82_04745), HLG82_09175.
* D-Fructose 6-phosphate <=> D-Fructose 1,6-bisphosphate. Diphosphate + D-Fructose 6-phosphate <=> Orthophosphate + D-Fructose 1,6-bisphosphate (R00764, EC 2.7.1.90). Catalysed by diphosphate-dependent phosphofructokinase: HLG82_05370; ATP-dependent phosphofructokinase / diphosphate-dependent phosphofructokinase: HLG82_04790.
* L-2-Aminoadipate <=> 2-Oxoadipate. L-2-Aminoadipate + 2-Oxoglutarate <=> 2-Oxoadipate + L-Glutamate (R01939, EC 2.6.1.39). Catalysed by 2-aminoadipate transaminase: HLG82_09885.
* 2-Oxoadipate <=> Glutaryl-CoA. 2-Oxoadipate + CoA + NAD+ <=> Glutaryl-CoA + CO2 + NADH + H+ (R01933, EC 1.2.1.-). Catalysed by dihydrolipoyl dehydrogenase: lpdA.
* Indole <=> L-Tryptophan. L-Serine + Indole <=> L-Tryptophan + H2O (R00674, EC 4.2.1.20). Catalysed by tryptophan synthase alpha chain: trpA; tryptophan synthase beta chain: trpB.
* meso-2,6-Diaminoheptanedioate <=> L-2-Amino-6-oxoheptanedioate. meso-2,6-Diaminoheptanedioate + NADP+ + H2O <=> L-2-Amino-6-oxoheptanedioate + Ammonia + NADPH + H+ (R02755, EC 1.4.1.16). Catalysed by diaminopimelate dehydrogenase: HLG82_10195.
* Propanoyl-CoA <=> (S)-Methylmalonyl-CoA. ATP + Propanoyl-CoA + HCO3- <=> ADP + Orthophosphate + (S)-Methylmalonyl-CoA (R01859, EC 6.4.1.3). Catalysed by propionyl-CoA carboxylase beta subunit: HLG82_02765; acetyl-CoA/propionyl-CoA/long-chain acyl-CoA carboxylase, biotin carboxylase, biotin carboxyl carrier protein: HLG82_02760.
* Isocitrate <=> Oxalosuccinate. Isocitrate + NADP+ <=> Oxalosuccinate + NADPH + H+ (R01899, EC 1.1.1.42). Catalysed by isocitrate dehydrogenase: HLG82_01630.
* Oxalosuccinate <=> 2-Oxoglutarate. Oxalosuccinate <=> 2-Oxoglutarate + CO2 (R00268, EC 1.1.1.42). Catalysed by isocitrate dehydrogenase: HLG82_01630.
* (S)-Malate <=> Fumarate. (S)-Malate <=> Fumarate + H2O (R01082, EC 4.2.1.2). Catalysed by fumarate hydratase, class I: HLG82_03820; fumarate hydratase, class II: HLG82_02555.
* D-Glucose 1-phosphate <=> alpha-D-Glucose 6-phosphate (R00959, EC 5.4.2.2). Catalysed by phosphoglucomutase: HLG82_09145.
* alpha-D-Glucose 6-phosphate <=> beta-D-Glucose 6-phosphate (R02739, EC 5.1.3.15, 5.3.1.9). Catalysed by glucose-6-phosphate 1-epimerase: HLG82_09535; glucose-6-phosphate isomerase: pgi (HLG82_02660).
* beta-D-Glucose 6-phosphate <=> D-Glucono-1,5-lactone 6-phosphate. beta-D-Glucose 6-phosphate + NADP+ <=> D-Glucono-1,5-lactone 6-phosphate + NADPH + H+ (R02736, EC 1.1.1.363, 1.1.1.49). Catalysed by glucose-6-phosphate 1-dehydrogenase: HLG82_04740.
* 6-Phospho-D-gluconate <=> D-Ribulose 5-phosphate. 6-Phospho-D-gluconate + NADP+ <=> D-Ribulose 5-phosphate + CO2 + NADPH + H+ (R01528, EC 1.1.1.44). Catalysed by 6-phosphogluconate dehydrogenase: gndA (HLG82_09230).
* 6-Phospho-D-gluconate <=> D-Ribulose 5-phosphate. 6-Phospho-D-gluconate + NAD+ <=> D-Ribulose 5-phosphate + CO2 + NADH + H+ (R10221, EC 1.1.1.343). Catalysed by 6-phosphogluconate dehydrogenase: gndA.
* beta-D-Glucose 6-phosphate <=> D-Glucono-1,5-lactone 6-phosphate. beta-D-Glucose 6-phosphate + NAD+ <=> D-Glucono-1,5-lactone 6-phosphate + NADH + H+ (R10907, EC 1.1.1.363). Catalysed by glucose-6-phosphate 1-dehydrogenase: HLG82_04740.
* alpha-D-Glucose 6-phosphate <=> beta-D-Fructose 6-phosphate (R02740, EC 5.3.1.9). Catalysed by glucose-6-phosphate isomerase: pgi.
* alpha-D-Glucose 6-phosphate <=> D-Fructose 6-phosphate (R13199, EC 5.3.1.9). Catalysed by glucose-6-phosphate isomerase: pgi.
* D-Glucose 1-phosphate <=> D-Glucose 6-phosphate (R08639, EC 5.4.2.2). Catalysed by phosphoglucomutase: HLG82_09145.
* D-Glucose 6-phosphate <=> D-Glucose. ATP + D-Glucose <=> ADP + D-Glucose 6-phosphate (R00299, EC 2.7.1.2). Catalysed by glucokinase: HLG82_07330, HLG82_08855, HLG82_09360.
* D-Glucose 6-phosphate <=> D-Fructose 6-phosphate (R00771, EC 5.3.1.9). Catalysed by glucose-6-phosphate isomerase: pgi.
* 1D-myo-Inositol 3-phosphate <=> myo-Inositol. 1D-myo-Inositol 3-phosphate + H2O <=> myo-Inositol + Orthophosphate (R01187, EC 3.1.3.25). Catalysed by myo-inositol-1(or 4)-monophosphatase: HLG82_01925.
* myo-Inositol <=> 2,4,6/3,5-Pentahydroxycyclohexanone. myo-Inositol + NAD+ <=> 2,4,6/3,5-Pentahydroxycyclohexanone + NADH + H+ (R01183, EC 1.1.1.18). Catalysed by myo-inositol 2-dehydrogenase / D-chiro-inositol 1-dehydrogenase: iolG (HLG82_09170).
* Starch <=> D-Glucose 1-phosphate. Starch + Orthophosphate <=> Amylose + D-Glucose 1-phosphate (R02111, EC 2.4.1.1). Catalysed by glycogen phosphorylase: HLG82_07040; 4-alpha-glucanotransferase: malQ (HLG82_06580).
* Starch <=> Maltose + Dextrin. Starch <=> Dextrin + Maltose (R02112, EC 3.2.1.1, 3.2.1.133). Catalysed by cyclomaltodextrinase / maltogenic alpha-amylase / neopullulanase: HLG82_00015; maltose alpha-D-glucosyltransferase / alpha-amylase: treS (HLG82_07055).
* Maltodextrin <=> Maltose. Maltodextrin + H2O <=> Maltose (R11262, EC 3.2.1.1, 3.2.1.133). Catalysed by cyclomaltodextrinase / maltogenic alpha-amylase / neopullulanase: HLG82_00015; maltose alpha-D-glucosyltransferase / alpha-amylase: treS.
* L-Homoserine <=> O-Succinyl-L-homoserine. Succinyl-CoA + L-Homoserine <=> CoA + O-Succinyl-L-homoserine (R01777, EC 2.3.1.46). Catalysed by homoserine O-acetyltransferase/O-succinyltransferase: HLG82_07835.
* Succinate <=> Succinyl-CoA. ATP + Succinate + CoA <=> ADP + Orthophosphate + Succinyl-CoA (R00405, EC 6.2.1.5). Catalysed by succinyl-CoA synthetase alpha subunit: sucD (HLG82_02630); succinyl-CoA synthetase beta subunit: sucC (HLG82_02625).
* Succinate <=> Fumarate. Quinone + Succinate <=> Hydroquinone + Fumarate (R02164, EC 1.3.5.1). Catalysed by succinate dehydrogenase flavoprotein subunit: HLG82_02455, HLG82_06930; succinate dehydrogenase iron-sulfur subunit: HLG82_02460, HLG82_06925; succinate dehydrogenase cytochrome b subunit: HLG82_02450, HLG82_06935.
* L-Threonine <=> 2-Oxobutanoate. L-Threonine <=> 2-Oxobutanoate + Ammonia (R00996, EC 4.3.1.19). Catalysed by threonine dehydratase: ilvA.
* Fe-coproporphyrin III <=> Coproporphyrin III. Fe-coproporphyrin III + 2 H+ <=> Coproporphyrin III + Fe2+ (R11329, EC 4.99.1.9). Catalysed by protoporphyrin/coproporphyrin ferrochelatase: hemH.
* Aminofructose 6-phosphate <=> Iminoerythrose 4-phosphate. Aminofructose 6-phosphate + D-Ribose 5-phosphate <=> Iminoerythrose 4-phosphate + Sedoheptulose 7-phosphate (R06590, EC 2.2.1.1). Catalysed by transketolase: HLG82_04750.
* AMP <=> ADP. ATP + AMP <=> 2 ADP (R00127, EC 2.7.4.3). Catalysed by adenylate kinase: HLG82_02275.
* IMP <=> 1-(5'-Phosphoribosyl)-5-formamido-4-imidazolecarboxamide. IMP + H2O <=> 1-(5'-Phosphoribosyl)-5-formamido-4-imidazolecarboxamide (R01127, EC 3.5.4.10). Catalysed by phosphoribosylaminoimidazolecarboxamide formyltransferase / IMP cyclohydrolase: purH (HLG82_02645).
* IMP <=> Xanthosine 5'-phosphate. IMP + NAD+ + H2O <=> Xanthosine 5'-phosphate + NADH + H+ (R01130, EC 1.1.1.205). Catalysed by IMP dehydrogenase: guaB (HLG82_02540), HLG82_02550.
* Xanthosine 5'-phosphate <=> Xanthine. Xanthosine 5'-phosphate + Diphosphate <=> Xanthine + 5-Phospho-alpha-D-ribose 1-diphosphate (R02142, EC 2.4.2.8). Catalysed by hypoxanthine phosphoribosyltransferase: hpt (HLG82_07805).
* Xanthosine 5'-phosphate <=> Xanthosine. Xanthosine 5'-phosphate + H2O <=> Xanthosine + Orthophosphate (R02719, EC 3.1.3.5). Catalysed by 5'-nucleotidase: HLG82_09950; 5'-nucleotidase: HLG82_03010.
* Xanthosine <=> Xanthine. Xanthosine + Orthophosphate <=> Xanthine + alpha-D-Ribose 1-phosphate (R02297, EC 2.4.2.1). Catalysed by purine-nucleoside phosphorylase: HLG82_02860; purine-nucleoside phosphorylase: HLG82_03920.
* L-Asparagine <=> L-Aspartate. ATP + L-Aspartate + L-Glutamine + H2O <=> AMP + Diphosphate + L-Asparagine + L-Glutamate (R00578, EC 6.3.5.4). Catalysed by asparagine synthase (glutamine-hydrolysing): HLG82_01840.
* (S)-Lactate <=> Pyruvate. (S)-Lactate + NAD+ <=> Pyruvate + NADH + H+ (R00703, EC 1.1.1.27). Catalysed by L-lactate dehydrogenase: HLG82_08510.
* 5-Phosphoribosylamine <=> 5-Phospho-alpha-D-ribose 1-diphosphate. 5-Phosphoribosylamine + Diphosphate + L-Glutamate <=> L-Glutamine + 5-Phospho-alpha-D-ribose 1-diphosphate + H2O (R01072, EC 2.4.2.14). Catalysed by amidophosphoribosyltransferase: HLG82_02510.
* L-Leucine <=> 4-Methyl-2-oxopentanoate. L-Leucine + 2-Oxoglutarate <=> 4-Methyl-2-oxopentanoate + L-Glutamate (R01090, EC 2.6.1.42). Catalysed by branched-chain amino acid aminotransferase: HLG82_06720.
* alpha-D-Glucose <=> beta-D-Glucose (R01602, EC 5.1.3.3). Catalysed by aldose 1-epimerase: HLG82_00360, HLG82_03950.
* beta-D-Glucose <=> beta-D-Glucose 6-phosphate. ATP + beta-D-Glucose <=> ADP + beta-D-Glucose 6-phosphate (R01600, EC 2.7.1.2). Catalysed by glucokinase: HLG82_07330, HLG82_08855, HLG82_09360.
* beta-D-Glucose <=> beta-D-Glucose 6-phosphate. Polyphosphate + beta-D-Glucose <=> Polyphosphate + beta-D-Glucose 6-phosphate (R02187, EC 2.7.1.63). Catalysed by polyphosphate glucokinase: HLG82_02355, HLG82_05520.
* Apo-[acyl-carrier protein] <=> Acyl-carrier protein. CoA + Apo-[acyl-carrier protein] <=> Adenosine 3',5'-bisphosphate + Acyl-carrier protein (R01625, EC 2.7.8.7). Catalysed by holo-[acyl-carrier protein] synthase: HLG82_02775.
* alpha-D-Glucose <=> alpha-D-Glucose 6-phosphate. ATP + alpha-D-Glucose <=> ADP + alpha-D-Glucose 6-phosphate (R01786, EC 2.7.1.2). Catalysed by glucokinase: HLG82_07330, HLG82_08855, HLG82_09360.
* alpha-D-Glucose <=> alpha-D-Glucose 6-phosphate. Polyphosphate + alpha-D-Glucose <=> Polyphosphate + alpha-D-Glucose 6-phosphate (R02189, EC 2.7.1.63). Catalysed by polyphosphate glucokinase: HLG82_02355, HLG82_05520.
* N-Acetylornithine <=> N-Acetyl-L-glutamate 5-semialdehyde. N-Acetylornithine + 2-Oxoglutarate <=> N-Acetyl-L-glutamate 5-semialdehyde + L-Glutamate (R02283, EC 2.6.1.11). Catalysed by acetylornithine/N-succinyldiaminopimelate aminotransferase: HLG82_04220.
* Bilirubin beta-diglucuronide <=> D-Urobilinogen. Bilirubin beta-diglucuronide + 2 H2O + 3 Reduced acceptor <=> D-Urobilinogen + 2 D-Glucuronate + 3 Acceptor (R04979, EC 3.2.1.31). Catalysed by beta-glucuronidase: uidA (HLG82_03735).
* 5-Phosphoribosylamine <=> 5'-Phosphoribosylglycinamide. ATP + 5-Phosphoribosylamine + Glycine <=> ADP + Orthophosphate + 5'-Phosphoribosylglycinamide (R04144, EC 6.3.4.13). Catalysed by phosphoribosylamine---glycine ligase: purD (HLG82_02525).
* 5'-Phosphoribosylglycinamide <=> 5'-Phosphoribosyl-N-formylglycinamide. 10-Formyltetrahydrofolate + 5'-Phosphoribosylglycinamide <=> Tetrahydrofolate + 5'-Phosphoribosyl-N-formylglycinamide (R04325, EC 2.1.2.2). Catalysed by phosphoribosylglycinamide formyltransferase 1: purN (HLG82_02520).
* 5'-Phosphoribosyl-N-formylglycinamide <=> 2-(Formamido)-N1-(5'-phosphoribosyl)acetamidine. ATP + 5'-Phosphoribosyl-N-formylglycinamide + L-Glutamine + H2O <=> ADP + Orthophosphate + 2-(Formamido)-N1-(5'-phosphoribosyl)acetamidine + L-Glutamate (R04463, EC 6.3.5.3). Catalysed by phosphoribosylformylglycinamidine synthase: HLG82_02530.
* 2-(Formamido)-N1-(5'-phosphoribosyl)acetamidine <=> Aminoimidazole ribotide. ATP + 2-(Formamido)-N1-(5'-phosphoribosyl)acetamidine <=> ADP + Orthophosphate + Aminoimidazole ribotide (R04208, EC 6.3.3.1). Catalysed by phosphoribosylformylglycinamidine cyclo-ligase: HLG82_02515.
* 5-Carboxyamino-1-(5-phospho-D-ribosyl)imidazole <=> 1-(5-Phospho-D-ribosyl)-5-amino-4-imidazolecarboxylate (R07405, EC 5.4.99.18). Catalysed by 5-(carboxyamino)imidazole ribonucleotide mutase: purE (HLG82_02500).
* 1-(5-Phospho-D-ribosyl)-5-amino-4-imidazolecarboxylate <=> 1-(5'-Phosphoribosyl)-5-amino-4-(N-succinocarboxamide)-imidazole. ATP + 1-(5-Phospho-D-ribosyl)-5-amino-4-imidazolecarboxylate + L-Aspartate <=> ADP + Orthophosphate + 1-(5'-Phosphoribosyl)-5-amino-4-(N-succinocarboxamide)-imidazole (R04591, EC 6.3.2.6). Catalysed by phosphoribosylaminoimidazole-succinocarboxamide synthase: HLG82_02505, HLG82_08595.
* 1-(5'-Phosphoribosyl)-5-amino-4-(N-succinocarboxamide)-imidazole <=> 1-(5'-Phosphoribosyl)-5-amino-4-imidazolecarboxamide. 1-(5'-Phosphoribosyl)-5-amino-4-(N-succinocarboxamide)-imidazole <=> Fumarate + 1-(5'-Phosphoribosyl)-5-amino-4-imidazolecarboxamide (R04559, EC 4.3.2.2). Catalysed by adenylosuccinate lyase: purB (HLG82_09115).
* 1-(5'-Phosphoribosyl)-5-amino-4-imidazolecarboxamide <=> 1-(5'-Phosphoribosyl)-5-formamido-4-imidazolecarboxamide. 10-Formyltetrahydrofolate + 1-(5'-Phosphoribosyl)-5-amino-4-imidazolecarboxamide <=> Tetrahydrofolate + 1-(5'-Phosphoribosyl)-5-formamido-4-imidazolecarboxamide (R04560, EC 2.1.2.3). Catalysed by phosphoribosylaminoimidazolecarboxamide formyltransferase / IMP cyclohydrolase: purH.
* 2-Octaprenyl-6-methoxy-1,4-benzoquinone <=> 2-Octaprenyl-3-methyl-6-methoxy-1,4-benzoquinone. 2-Octaprenyl-6-methoxy-1,4-benzoquinone + S-Adenosyl-L-methionine <=> 2-Octaprenyl-3-methyl-6-methoxy-1,4-benzoquinone + S-Adenosyl-L-homocysteine (R04990). Catalysed by demethylmenaquinone methyltransferase / 2-methoxy-6-polyprenyl-1,4-benzoquinol methylase: HLG82_07525.
* Very-long-chain acyl-CoA <=> Very-long-chain alpha-carboxyacyl-CoA. ATP + Very-long-chain acyl-CoA + HCO3- <=> ADP + Orthophosphate + Very-long-chain alpha-carboxyacyl-CoA (R13256, EC 6.4.1.-). Catalysed by acetyl-CoA/propionyl-CoA/long-chain acyl-CoA carboxylase, biotin carboxylase, biotin carboxyl carrier protein: HLG82_02760.
* Links Sinigrin and Sinigrin-6-phosphate. Sinigrin + Protein N(pi)-phospho-L-histidine <=> Sinigrin-6-phosphate + Protein histidine (R13791, EC 2.7.1.-). Catalysed by beta-glucoside PTS system EIICBA component: HLG82_00825.
* D-Fructose <=> D-Fructose 6-phosphate. ATP + D-Fructose <=> ADP + D-Fructose 6-phosphate (R00760, EC 2.7.1.4). Catalysed by fructokinase: HLG82_01245, HLG82_03870.
* Sucrose <=> D-Fructose. Sucrose + H2O <=> D-Fructose + D-Glucose (R00801, EC 3.2.1.20). Catalysed by alpha-glucosidase: HLG82_07100.
* Enzyme N6-(dihydrolipoyl)lysine + NAD+ <=> Enzyme N6-(lipoyl)lysine + NADH + H+ (R07618, EC 1.8.1.4). Catalysed by dihydrolipoyl dehydrogenase: lpdA.

[Other genes on the map]
* HLG82_07880: pyruvate, phosphate dikinase [K01006; EC 2.7.9.1]

The pathway described above: Biosynthesis of secondary metabolites - Trueperella pecoris
KEGG pathway tpec01110

[Modules complete in this genome]
* Valine/isoleucine biosynthesis, pyruvate => valine / 2-oxobutanoate => isoleucine (M00019)
* Cysteine biosynthesis, serine => cysteine (M00021)
* Histidine biosynthesis, PRPP => histidine (M00026)
* Threonine biosynthesis, aspartate => homoserine => threonine (M00018)
* Leucine biosynthesis, 2-oxoisovalerate => 2-oxoisocaproate (M00432)
* dTDP-L-Rha biosynthesis, Glc-1P => dTDP-L-Rha (M00793)
